Reactions with no subsystem in Arabidopsis thaliana (part 2 of 15)
Subsystem of DielModel_Pipeline (LucianaMartins26/DielModels), a genome-scale metabolic model of Arabidopsis thaliana. It holds 2917 reactions and 1378 genes.

191. phosphoribulokinase (PRK) / phosphopentokinase
   ATP_c Day + D-Ribulose 5-phosphate Day -> ADP_c Day + D-Ribulose 1,5-bisphosphate Day  (cytosol Day)
   Genes: PRK

192. ribulose-phosphate 3-epimerase, cytosolic, putative / pentose-5-phosphate 3-epimerase, putative
   D-Ribulose 5-phosphate Day <-> D-Xylulose 5-phosphate Day  (cytosol Day)
   Genes: AT1G63290 or AT3G01850 or RPE

193. transketolase, putative
   D-Sedoheptulose 7-phosphate Day + (2R)-2-Hydroxy-3-(phosphonooxy)-propanal_c Day <-> D-Ribose 5-phosphate Day + D-Xylulose 5-phosphate Day  (cytosol Day)
   Genes: AT2G45290 or AT3G60750

194. tRNA pseudouridine synthase family protein
   D-Ribose 5-phosphate Day + Uracil Day <-> H2O_c Day + Pseudouridine 5'-phosphate Day  (cytosol Day)

195. asparaginase
   H2O_c Day + L-Asparagine Day -> L-Aspartate_c Day + NH3_c Day  (cytosol Day)

196. L-aspartate oxidase family
   L-Aspartate_c Day + Oxygen_c Day -> H2O2 Day + Iminoaspartate Day  (cytosol Day)
   Genes: AO

197. copper amine oxidase, putative
   H2O_c Day + Oxygen_c Day + Putrescine Day <-> 4-Aminobutanal Day + H2O2 Day + NH3_c Day  (cytosol Day)

198. aldehyde dehydrogenase, mitochondrial (ALDH3)
   4-Aminobutanal Day + H2O_c Day + NADP+ Day -> 4-Aminobutanoate Day + NADPH Day  (cytosol Day)
   Genes: ALDH2B7 or ALDH7B4 or ALDH2B4 or ALDH3I1

199. methylenetetrahydrofolate reductase 2 (MTHFR2)
   5,10-Methylenetetrahydrofolate Day + H+_c Day + NADPH Day -> 5-Methyltetrahydrofolate Day + NADP+ Day  (cytosol Day)
   Genes: MTHFR2 or MTHFR1

200. betaine-aldehyde dehydrogenase, putative
   Betaine aldehyde Day + H2O_c Day + NADP+ Day -> Betaine Day + NADPH Day  (cytosol Day)
   Genes: ALDH10A8 or ALDH10A9

201. thioredoxin reductase 2 / NADPH-dependent thioredoxin reductase 2 (NTR2)
   H+_c Day + NADPH Day + Oxidized thioredoxin Day -> NADP+ Day + Thioredoxin Day  (cytosol Day)
   Genes: NTRB

202. cinnamyl-alcohol dehydrogenase (CAD)
   Coniferyl alcohol_c Day + NADP+ Day <-> Coniferyl aldehyde Day + H+_c Day + NADPH Day  (cytosol Day)

203. dihydroxyacetone 3-phosphate reductase (dhaprd)
   NAD+ Day + sn-Glycerol 3-phosphate Day <-> Glycerone phosphate_c Day + H+_c Day + NADH Day  (cytosol Day)

204. glycerol-3-phosphate dehydrogenase, putative
   FAD Day + sn-Glycerol 3-phosphate Day <-> FADH2 Day + Glycerone phosphate_c Day  (cytosol Day)
   Genes: SDP6

205. acyl-CoA dehydrogenase-related
   FAD Day + Propanoyl-CoA Day <-> FADH2 Day + Propenoyl-CoA Day  (cytosol Day)
   Genes: IBR3

206. succinate dehydrogenase
   FAD Day + Succinate_c Day <-> FADH2 Day + Fumarate Day  (cytosol Day)

207. argininosuccinate lyase (AtArgH)
   N-(L-Arginino)succinate Day <-> Fumarate Day + L-Arginine Day  (cytosol Day)
   Genes: AT5G10920

208. arginase, putative
   H2O_c Day + L-Arginine Day <-> L-Ornithine_c Day + Urea Day  (cytosol Day)
   Genes: ARGAH1

209. ornithine carbamoyltransferase, chloroplast / ornithine transcarbamylase / OTCase (OTC)
   Carbamoyl phosphate Day + L-Ornithine_c Day -> L-Citrulline_c Day + Orthophosphate_c Day  (cytosol Day)
   Genes: OTC Closed in the default model.

210. acid phosphatase survival protein SurE, putative
   H2O_c Day + dGMP Day <-> Deoxyguanosine Day + Orthophosphate_c Day  (cytosol Day)
   Genes: AT1G72880 or AT4G14930

211. deoxyguanosine kinase
   ATP_c Day + Deoxyguanosine Day -> ADP_c Day + dGMP Day  (cytosol Day)

212. purine-nucleoside phosphorylase
   Deoxyguanosine Day + Orthophosphate_c Day <-> 2-Deoxy-D-ribose 1-phosphate Day + Guanine Day  (cytosol Day)

213. purine-nucleoside phosphorylase
   Deoxyadenosine Day + Orthophosphate_c Day <-> 2-Deoxy-D-ribose 1-phosphate Day + Adenine Day  (cytosol Day)

214. 2-Deoxy-D-ribose 1-phosphate 1,5-phosphomutase
   2-Deoxy-D-ribose 1-phosphate Day <-> 2-Deoxy-D-ribose 5-phosphate Day  (cytosol Day)

215. R02484_c_Day
   Deoxyuridine Day + Orthophosphate_c Day <-> 2-Deoxy-D-ribose 1-phosphate Day + Uracil Day  (cytosol Day)

216. R00978_c_Day
   5,6-Dihydrouracil Day + NADP+ Day <-> H+_c Day + NADPH Day + Uracil Day  (cytosol Day)

217. L-iditol 2-dehydrogenase (sorbitol dehydrogenase), putative
   D-Sorbitol Day + NAD+ Day <-> D-Fructose Day + H+_c Day + NADH Day  (cytosol Day)

218. sucrose synthase, putative / sucrose-UDP glucosyltransferase, putative
   D-Fructose Day + UDP-glucose Day <-> Sucrose_c Day + UDP Day  (cytosol Day)
   Genes: SUS4 or SUS1 or SUS2

219. SUC1
   Sucrose_c Day ->  (cytosol Day)
   Genes: SUC1 Closed in the default model.

220. alpha-xylosidase, putative
   H2O_c Day + Sucrose_c Day -> D-Fructose Day + D-Glucose Day  (cytosol Day)
   Genes: AT3G45940 or AT5G11720 or RSW3

221. pfkB-type carbohydrate kinase family protein
   ATP_c Day + D-Fructose Day -> ADP_c Day + beta-D-Fructose 6-phosphate Day  (cytosol Day)
   Genes: AT1G06030 or HXK3 or AT1G66430 or HXK2 or AT2G31390 or AT3G59480 or AT4G10260 or HXK1 or HKL3 or AT5G51830

222. sucrose-phosphate synthase, putative
   UDP-glucose Day + beta-D-Fructose 6-phosphate Day -> Sucrose 6-phosphate Day + UDP Day  (cytosol Day)
   Genes: SPS1F

223. beta-fructosidase (BFRUCT4) / beta-fructofuranosidase / invertase, vacuolar
   H2O_c Day + Sucrose 6-phosphate Day -> alpha-D-Glucose 6-phosphate_c Day + beta-D-Fructose_c Day  (cytosol Day)
   Genes: ATBETAFRUCT4 or AT1G62660 or cwINV4 or ATBFRUCT1

224. phosphoglucomutase, cytoplasmic, putative / glucose phosphomutase, putative
   D-Glucose 1-phosphate Day <-> alpha-D-Glucose 6-phosphate_c Day  (cytosol Day)

225. glycosyl transferase family 20 protein / trehalose-phosphatase family protein
   UDP-glucose Day + alpha-D-Glucose 6-phosphate_c Day -> UDP Day + alpha,alpha'-Trehalose 6-phosphate Day  (cytosol Day)
   Genes: TPS7 or TPS2 or TPS3 or TPS1 or TPS4

226. glycosyl transferase family 2 protein
   Dolichyl phosphate Day + UDP-glucose Day <-> Dolichyl beta-D-glucosyl phosphate Day + UDP Day  (cytosol Day)
   Genes: AT2G39630

227. ribonucleoside-diphosphate reductase small chain, putative / ribonucleotide reductase, putative
   Thioredoxin Day + UDP Day -> H2O_c Day + Oxidized thioredoxin Day + dUDP Day  (cytosol Day)
   Genes: RNR1 or RNR2A or TSO2

228. gamma-glutamyltranspeptidase family protein
   Glutathione Day + H2O_c Day -> Cys-Gly Day + L-Glutamate_c Day  (cytosol Day)
   Genes: GGT1

229. peptidase M1 family protein
   Cys-Gly Day + H2O_c Day -> Glycine_c Day + L-Cysteine Day  (cytosol Day)
   Genes: LAP1 or AT4G30910 or LAP2

230. alanine--glyoxylate aminotransferase, putative / beta-alanine-pyruvate aminotransferase, putative / AGT, putative
   Glyoxylate Day + L-Alanine_c Day <-> Glycine_c Day + Pyruvate_c Day  (cytosol Day)
   Genes: AGT2

231. glutathione synthetase (GSH2)
   ATP_c Day + Glycine_c Day + gamma-L-Glutamyl-L-cysteine Day -> ADP_c Day + Glutathione Day + Orthophosphate_c Day  (cytosol Day)
   Genes: GSH2

232. gamma-glutamyltranspeptidase family protein
   Glutathione Day + L-Amino acid Day -> Cys-Gly Day + (5-L-Glutamyl)-L-amino acid Day  (cytosol Day)
   Genes: GGT1

233. lactoylglutathione lyase, putative / glyoxalase I, putative
   (R)-S-Lactoylglutathione Day <-> Glutathione Day + Methylglyoxal Day  (cytosol Day)

234. glutathione S-transferase, putative
   Glutathione Day + RX Day -> HX Day + R-S-Glutathione Day  (cytosol Day)
   Genes: GSTF7 or GSTF5 or GSTF4 or AT1G65820 or GSTF3 or GSTU6 or GSTU4 or GSTU2 or GSTU1 or GSTF9 or GSTF8 or GSTF11 or GSTU27

235. gamma-glutamyltranspeptidase family protein
   H2O_c Day + R-S-Glutathione Day -> L-Glutamate_c Day + R-S-Alanylglycine Day  (cytosol Day)
   Genes: GGT1

236. aspartate aminotransferase, cytoplasmic isozyme 2 / transaminase A (ASP4)
   2-Oxoglutarate_c Day + L-Phenylalanine Day <-> L-Glutamate_c Day + Phenylpyruvate Day  (cytosol Day)
   Genes: ASP4 or HISN6B or ASP1 or ASP5 or ASP3 or ASP2 or TAT7

237. aspartate aminotransferase, cytoplasmic isozyme 2 / transaminase A (ASP4)
   2-Oxoglutarate_c Day + L-Tyrosine Day <-> 3-(4-Hydroxyphenyl)pyruvate Day + L-Glutamate_c Day  (cytosol Day)

238. 4-hydroxyphenylpyruvate dioxygenase (HPD)
   3-(4-Hydroxyphenyl)pyruvate Day + Oxygen_c Day -> CO2_c Day + Homogentisate Day  (cytosol Day)
   Genes: PDS1

239. 2,3-biphosphoglycerate-independent phosphoglycerate mutase family protein / phosphoglyceromutase family protein
   Homogentisate Day + NADPH Day + Oxygen_c Day -> CO2_c Day + Gentisate aldehyde Day + H2O_c Day + H+_c Day + NADP+ Day  (cytosol Day)
   Genes: AT4G09520

240. acid phosphatase survival protein SurE, putative
   CMP Day + H2O_c Day -> Cytidine Day + Orthophosphate_c Day  (cytosol Day)
   Genes: AT1G72880 or AT4G14930

241. cytidine deaminase (CDD) / cytidine aminohydrolase
   Cytidine Day + H2O_c Day -> NH3_c Day + Uridine Day  (cytosol Day)
   Genes: CDA1

242. ammonium transporter, ATAMT1;2
   NH3_c Day <->  (cytosol Day)
   Genes: AMT1;2

243. CTP synthase, putative / UTP--ammonia ligase, putative
   ATP_c Day + NH3_c Day + UTP_c Day -> ADP_c Day + CTP_c Day + Orthophosphate_c Day  (cytosol Day)
   Genes: AT1G30820 or AT2G34890 or emb2742

244. phosphatidate cytidylyltransferase / CDP-diglyceride synthetase (CDS1)
   CTP_c Day + Phosphatidate Day -> CDP-diacylglycerol Day + Pyrophosphate_c Day  (cytosol Day)
   Genes: CDS1 or AT4G26770

245. phosphatidylglycerolphosphate synthase (PGS1)
   CDP-diacylglycerol Day + sn-Glycerol 3-phosphate Day -> CMP Day + Phosphatidylglycerophosphate Day  (cytosol Day)
   Genes: PGP1 or PGPS2

246. aminoalcoholphosphotransferase (AAPT1)
   CMP Day + O-1-Alk-1-enyl-2-acyl-sn-glycero-3-phosphoethanolamine Day <-> 1-Alkenyl-2-acylglycerol Day + CDP-ethanolamine Day  (cytosol Day)
   Genes: AAPT1

247. aminoalcoholphosphotransferase (AAPT1)
   1,2-Diacyl-sn-glycerol Day + CDP-ethanolamine Day -> CMP Day + Phosphatidylethanolamine Day  (cytosol Day)
   Genes: AAPT1

248. phospholipase D alpha 2 / PLD alpha 2 (PLDALPHA2) (PLD2) / choline phosphatase 2
   H2O_c Day + Phosphatidylethanolamine Day -> Ethanolamine Day + Phosphatidate Day  (cytosol Day)
   Genes: PLDEPSILON or PLDBETA1 or PLDP2 or PLDALPHA1 or PLDGAMMA3 or PLDGAMMA1 or PLDALPHA3

249. ATP:ethanolamine O-phosphotransferase
   ATP_c Day + Ethanolamine Day -> ADP_c Day + Ethanolamine phosphate Day  (cytosol Day)

250. phosphoethanolamine N-methyltransferase 2, putative (NMT2)
   Ethanolamine phosphate Day + S-Adenosyl-L-methionine Day -> N-Methylethanolamine phosphate Day + S-Adenosyl-L-homocysteine Day  (cytosol Day)

251. phosphoethanolamine N-methyltransferase 2, putative (NMT2)
   N-Methylethanolamine phosphate Day + S-Adenosyl-L-methionine Day -> Phosphodimethylethanolamine Day + S-Adenosyl-L-homocysteine Day  (cytosol Day)

252. phosphoethanolamine N-methyltransferase 2, putative (NMT2)
   Phosphodimethylethanolamine Day + S-Adenosyl-L-methionine Day -> Choline phosphate Day + S-Adenosyl-L-homocysteine Day  (cytosol Day)

253. CTP:choline-phosphate cytidylyltransferase
   CTP_c Day + Choline phosphate Day -> CDP-choline Day + Pyrophosphate_c Day  (cytosol Day)
   Genes: CCT1

254. diacylglycerol cholinephosphotransferase
   1,2-Diacyl-sn-glycerol Day + CDP-choline Day -> CMP Day + Phosphatidylcholine Day  (cytosol Day)

255. phospholipase D alpha 2 / PLD alpha 2 (PLDALPHA2) (PLD2) / choline phosphatase 2
   H2O_c Day + Phosphatidylcholine Day -> Choline Day + Phosphatidate Day  (cytosol Day)
   Genes: PLDEPSILON or PLDBETA1 or PLDP2 or PLDALPHA1 or PLDGAMMA3 or PLDGAMMA1 or PLDALPHA3

256. choline monooxygenase, putative (CMO-like)
   Choline Day + 2 H+_c Day + Oxygen_c Day + 2 Reduced ferredoxin Day -> Betaine aldehyde Day + 2 H2O_c Day + 2 Oxidized ferredoxin Day  (cytosol Day)
   Genes: AT4G29890

257. betaine-aldehyde dehydrogenase, putative
   Betaine aldehyde Day + H2O_c Day + NAD+ Day -> Betaine Day + H+_c Day + NADH Day  (cytosol Day)
   Genes: ALDH10A8 or ALDH10A9

258. bifunctional dihydrofolate reductase-thymidylate synthase 1 / DHFR-TS (THY-1)
   Dihydrofolate Day + H+_c Day + NADH Day -> NAD+ Day + Tetrahydrofolate Day  (cytosol Day)
   Genes: THY-1

259. methylmalonate-semialdehyde dehydrogenase, putative
   3-Oxopropanoate Day + CoA_c Day + NAD+ Day -> Acetyl-CoA Day + CO2_c Day + H+_c Day + NADH Day  (cytosol Day)

260. 3-oxoacyl-[acyl-carrier-protein] synthase III, chloroplast / beta-ketoacyl-ACP synthase III / 3-ketoacyl-acyl carrier protein synthase III (KAS III)
   Acetyl-CoA Day <-> Acetyl-[acyl-carrier protein] Day + CoA_c Day  (cytosol Day)
   Genes: KAS III or AT2G04540

261. 3-oxoacyl-[acyl-carrier-protein] synthase III, chloroplast / beta-ketoacyl-ACP synthase III / 3-ketoacyl-acyl carrier protein synthase III (KAS III)
   Acetyl-[acyl-carrier protein] Day + Malonyl-[acyl-carrier protein] Day -> Acetoacetyl-[acp] Day + CO2_c Day  (cytosol Day)
   Genes: KAS III or AT2G04540

262. 3-oxoacyl-[acyl-carrier protein] reductase, chloroplast / 3-ketoacyl-acyl carrier protein reductase
   NADP+ Day + (3R)-3-Hydroxybutanoyl-[acyl-carrier protein] Day <-> Acetoacetyl-[acp] Day + NADPH Day  (cytosol Day)

263. 3-hydroxy-3-methylglutaryl-CoA reductase 1 / HMG-CoA reductase 1 (HMG1)
   2 H+_c Day + 2 NADPH Day + (S)-3-Hydroxy-3-methylglutaryl-CoA Day -> CoA_c Day + 2 NADP+ Day + (R)-Mevalonate Day  (cytosol Day)
   Genes: HMG1 or HMG2

264. acetyl-CoA C-acyltransferase, putative / 3-ketoacyl-CoA thiolase, putative
   3-Oxoadipyl-CoA Day + CoA_c Day -> Acetyl-CoA Day + Succinyl-CoA Day  (cytosol Day)

265. GCN5-related N-acetyltransferase (GNAT) family
   Acetyl-CoA Day + D-Glucosamine 6-phosphate Day <-> CoA_c Day + N-Acetyl-D-glucosamine 6-phosphate Day  (cytosol Day)
   Genes: GNA1

266. acetyl-CoA C-acyltransferase, putative / 3-ketoacyl-CoA thiolase, putative
   2-Methylacetoacetyl-CoA Day + CoA_c Day -> Acetyl-CoA Day + Propanoyl-CoA Day  (cytosol Day)
   Genes: PKT4 or PKT3 or KAT5

267. acyl-CoA dehydrogenase-related
   Electron-transferring flavoprotein Day + Propanoyl-CoA Day <-> Propenoyl-CoA Day + Reduced electron-transferring flavoprotein Day  (cytosol Day)
   Genes: IBR3

268. enoyl-CoA hydratase/isomerase family protein
   3-Hydroxypropionyl-CoA Day <-> H2O_c Day + Propenoyl-CoA Day  (cytosol Day)
   Genes: MFP2 or ECHIA or AT4G16800 or AIM1

269. sulfite oxidase
   H2O_c Day + Oxygen_c Day + Sulfite Day -> H2O2 Day + Sulfate_c Day  (cytosol Day)

270. dihydroorotate dehydrogenase precursor (dihydroorotate oxidase) (sp|P32746)
   Oxygen_c Day + (S)-Dihydroorotate Day <-> H2O2 Day + Orotate Day  (cytosol Day)

271. sulfate adenylyltransferase 3 / ATP-sulfurylase 3 (APS3)
   ATP_c Day + Sulfate_c Day -> Adenylyl sulfate Day + Pyrophosphate_c Day  (cytosol Day)
   Genes: APS3 or APS4

272. UDP-N-acetylglucosamine pyrophosphorylase-related
   N-Acetyl-D-glucosamine 1-phosphate Day + UTP_c Day <-> Pyrophosphate_c Day + UDP-N-acetyl-D-glucosamine Day  (cytosol Day)
   Genes: GlcNAc1pUT1

273. galactose-1-phosphate uridyl transferase-related protein
   UTP_c Day + alpha-D-Galactose 1-phosphate Day <-> Pyrophosphate_c Day + UDP-D-galactose Day  (cytosol Day)
   Genes: AT5G18200

274. glucose-1-phosphate adenylyltransferase, putative / ADP-glucose pyrophosphorylase, putative (APS2)
   ATP_c Day + D-Glucose 1-phosphate Day <-> ADP-glucose Day + Pyrophosphate_c Day  (cytosol Day)
   Genes: APS2 or APL2 or APL3 or APL1 or ADG1

275. ADP-sugar diphosphatase
   ADP-glucose Day + H2O_c Day -> AMP_c Day + D-Glucose 1-phosphate Day  (cytosol Day)
   Genes: NF

276. UDP-glucose pyrophosphorylase
   D-Glucose 1-phosphate Day + UTP_c Day -> Pyrophosphate_c Day + UDP-glucose Day  (cytosol Day)
   Genes: UGP2

277. acetyl-CoA synthetase (acetate-CoA ligase), putative
   ATP_c Day + Propanoate Day <-> Propinol adenylate Day + Pyrophosphate_c Day  (cytosol Day)

278. sulfate adenylyltransferase 3 / ATP-sulfurylase 3 (APS3)
   ATP_c Day + Selenate Day <-> Adenylylselenate Day + Pyrophosphate_c Day  (cytosol Day)
   Genes: APS3 or APS4

279. Adenylyl sulfate kinase 1 (AKN1)
   ATP_c Day + Adenylylselenate Day -> 3'-Phosphoadenylylselenate Day + ADP_c Day  (cytosol Day)
   Genes: APK4

280. dehydrodolichyl diphosphate synthase / DEDOL-PP synthase (DPS)
   Isopentenyl diphosphate Day + trans,trans-Farnesyl diphosphate Day <-> Pyrophosphate_c Day + trans,trans,cis-Geranylgeranyl diphosphate Day  (cytosol Day)
   Genes: SPS2 or ABC4 or SPS1 or CPT or COS1 or COX10 or cPT4

281. geranylgeranyl transferase type II beta subunit, putative / RAB geranylgeranyltransferase beta subunit, putative
   Isopentenyl diphosphate Day + trans,trans,cis-Geranylgeranyl diphosphate Day <-> Dehydrodolichol diphosphate Day + Pyrophosphate_c Day  (cytosol Day)
   Genes: SPS2 or ABC4 or SPS1 or COS1 or COX10

282. Pyrophosphate phosphohydrolase
   H2O_c Day + Pyrophosphate_c Day -> 2 Orthophosphate_c Day  (cytosol Day)
   Genes: PPa1 or AVP1 or PPa2 or PPa3 or PPa4 or PPa5

283. acid phosphatase survival protein SurE, putative
   H2O_c Day + dAMP Day <-> Deoxyadenosine Day + Orthophosphate_c Day  (cytosol Day)
   Genes: AT1G72880 or AT4G14930

284. adenosine/AMP deaminase family protein
   Deoxyadenosine Day + H2O_c Day <-> Deoxyinosine Day + NH3_c Day  (cytosol Day)
   Genes: AT4G04880

285. purine-nucleoside phosphorylase
   Deoxyinosine Day + Orthophosphate_c Day -> 2-Deoxy-D-ribose 1-phosphate Day + Hypoxanthine Day  (cytosol Day)

286. phenylalanine ammonia-lyase 1 (PAL1)
   L-Phenylalanine Day <-> NH3_c Day + trans-Cinnamate Day  (cytosol Day)
   Genes: PAL1 or PAL4 or PAL2 or PAL3

287. anthranilate synthase beta subunit, putative
   Chorismate Day + NH3_c Day -> Anthranilate Day + H2O_c Day + Pyruvate_c Day  (cytosol Day)
   Genes: AT1G24807 or AT1G24909 or ASB1 or ASA2 or AT3G55870 or ASA1 or AT5G57890

288. nitrilase 2 (NIT2)
   2 H2O_c Day + Nitrile Day -> Carboxylate Day + NH3_c Day  (cytosol Day)

289. cystathionine gamma-synthase, chloroplast / O-succinylhomoserine (Thiol)-lyase (CGS)
   H2O_c Day + O-Succinyl-L-homoserine Day <-> 2-Oxobutanoate Day + NH3_c Day + Succinate_c Day  (cytosol Day)
   Genes: MTO1

290. acetolactate synthase, chloroplast / acetohydroxy-acid synthase (ALS)
   2-Oxobutanoate Day + 2-(alpha-Hydroxyethyl)thiamine diphosphate Day -> Thiamin diphosphate_c Day + (S)-2-Aceto-2-hydroxybutanoate Day  (cytosol Day)
   Genes: CSR1

291. pyruvate dehydrogenase E1 component alpha subunit, chloroplast
   Pyruvate_c Day + Thiamin diphosphate_c Day -> 2-(alpha-Hydroxyethyl)thiamine diphosphate Day + CO2_c Day  (cytosol Day)
   Genes: PDH-E1 ALPHA or IAR4 or PDH-E1 BETA or E1 ALPHA or AT2G34590 or CSR1 or AT4G33070 or AT5G01320 or PDC3 or MAB1 or PDC2

292. pyruvate decarboxylase, putative
   2-(alpha-Hydroxyethyl)thiamine diphosphate Day -> Acetaldehyde Day + Thiamin diphosphate_c Day  (cytosol Day)
   Genes: AT4G33070 or AT5G01320 or PDC3 or PDC2

293. apyrase (APY1)
   H2O_c Day + Thiamin diphosphate_c Day -> Orthophosphate_c Day + Thiamin monophosphate Day  (cytosol Day)
   Genes: APY1 or APY2

294. acid phosphatase survival protein SurE, putative
   H2O_c Day + Nicotinate D-ribonucleotide Day <-> Nicotinate D-ribonucleoside Day + Orthophosphate_c Day  (cytosol Day)
   Genes: AT1G72880 or AT4G14930

295. protein kinase (ADK1)
   ATP_c Day + Nicotinate D-ribonucleoside Day -> ADP_c Day + Nicotinate D-ribonucleotide Day  (cytosol Day)
   Genes: CKL13 or APK2A or CDKB2;2 or AT1G24650 or HSL1 or CIPK23 or CDPK2 or SK42 or TMK1 or CPK30 or CLV1 or CDKB2;1 or MPK17 or CPK6 or SKdZeta or CPK20 or AT3G49370 or SNRK2.2 or CRK or CPK13 or SRPK4 or PBL1 or AT3G56760 or CPK32 or CR4 or SK32 or CPK22 or CPK21 or CPK23 or AT4G08800 or CPK4 or CKI1 or AT4G17660 or BIN2 or CDPK6 or CKL6 or ckl4 or ckl3 or OST1 or CST or MPK14 or CPK26 or SNRK2.7 or CPK1 or CPK17 or CPK34 or AT5G22840 or AT5G22850 or CDPK9 or AT5G25930 or SK 11 or SnRK1.3 or ckl8 or AT5G47070 or SNRK2.5 or SNRK2.3

296. nicotinate phosphoribosyltransferase family protein , NAPRTase family protein
   Nicotinate D-ribonucleotide Day + Pyrophosphate_c Day <-> 5-Phospho-alpha-D-ribose 1-diphosphate Day + Nicotinate Day  (cytosol Day)
   Genes: NAPRT2

297. 1-(5-Phospho-D-ribosyl)-ATP:pyrophosphate phosphoribosyl-transferase
   5-Phospho-alpha-D-ribose 1-diphosphate Day + ATP_c Day -> Phosphoribosyl-ATP Day + Pyrophosphate_c Day  (cytosol Day)
   Genes: ATP-PRT2

298. histidine biosynthesis bifunctional protein (HISIE)
   H2O_c Day + Phosphoribosyl-ATP Day -> Phosphoribosyl-AMP Day + Pyrophosphate_c Day  (cytosol Day)
   Genes: AT-IE

299. histidine biosynthesis bifunctional protein (HISIE)
   H2O_c Day + Phosphoribosyl-AMP Day -> 5-(5-Phospho-D-ribosylaminoformimino)-1-(5-phosphoribosyl)-imidazole-4-carboxamide Day  (cytosol Day)
   Genes: AT-IE

300. N'-5'-phosphoribosyl-formimino-5-aminoimidazole-4- carboxamide ribonucleotide isomerase
   5-(5-Phospho-D-ribosylaminoformimino)-1-(5-phosphoribosyl)-imidazole-4-carboxamide Day -> N-(5'-Phospho-D-1'-ribulosylformimino)-5-amino-1-(5''-phospho-D-ribosyl)-4-imidazolecarboxamide Day  (cytosol Day)
   Genes: APG10

301. imidazole glycerol phosphate synthase hisHF, chloroplast / IGP synthase / ImGPP synthase / IGPS
   L-Glutamine_c Day + N-(5'-Phospho-D-1'-ribulosylformimino)-5-amino-1-(5''-phospho-D-ribosyl)-4-imidazolecarboxamide Day -> 1-(5'-Phosphoribosyl)-5-amino-4-imidazolecarboxamide Day + D-erythro-1-(Imidazol-4-yl)glycerol 3-phosphate Day + L-Glutamate_c Day  (cytosol Day)

302. 10-Formyltetrahydrofolate:5'-phosphoribosyl-5-amino-4-imidazolecarboxamide formyltransferase
   10-Formyltetrahydrofolate Day + 1-(5'-Phosphoribosyl)-5-amino-4-imidazolecarboxamide Day -> 1-(5'-Phosphoribosyl)-5-formamido-4-imidazolecarboxamide Day + Tetrahydrofolate Day  (cytosol Day)
   Genes: AT2G35040

303. IMP 1,2-hydrolase (decyclizing)
   H2O_c Day + IMP Day <-> 1-(5'-Phosphoribosyl)-5-formamido-4-imidazolecarboxamide Day  (cytosol Day)
   Genes: AT2G35040

304. imidazoleglycerol-phosphate dehydratase, putative
   D-erythro-1-(Imidazol-4-yl)glycerol 3-phosphate Day -> 3-(Imidazol-4-yl)-2-oxopropyl phosphate Day + H2O_c Day  (cytosol Day)
   Genes: HISN5B

305. histidinol-phosphate aminotransferase, putative
   2-Oxoglutarate_c Day + L-Histidinol phosphate Day <-> 3-(Imidazol-4-yl)-2-oxopropyl phosphate Day + L-Glutamate_c Day  (cytosol Day)
   Genes: HISN6B

306. glucosamine--fructose-6-phosphate aminotransferase [isomerizing], putative / hexosephosphate aminotransferase, putative / glucosamine-6-phosphate synthase, putative / D-fructose-6-phosphate amidotransferase, putative / GLCN6P synthase, putative
   D-Fructose 6-phosphate Day + L-Glutamine_c Day <-> D-Glucosamine 6-phosphate Day + L-Glutamate_c Day  (cytosol Day)

307. glutamate-cysteine ligase / gamma-glutamylcysteine synthetase (GSH1)
   ATP_c Day + L-Cysteine Day + L-Glutamate_c Day -> ADP_c Day + Orthophosphate_c Day + gamma-L-Glutamyl-L-cysteine Day  (cytosol Day)

308. semialdehyde dehydrogenase family protein
   NADP+ Day + N-Acetyl-L-glutamate 5-semialdehyde Day + Orthophosphate_c Day <-> H+_c Day + NADPH Day + N-Acetyl-L-glutamate 5-phosphate Day  (cytosol Day)

309. alcohol dehydrogenase, putative
   Glycerol Day + NAD+ Day <-> D-Glyceraldehyde Day + H+_c Day + NADH Day  (cytosol Day)

310. aldehyde dehydrogenase, mitochondrial (ALDH3)
   D-Glyceraldehyde Day + H2O_c Day + NAD+ Day -> D-Glycerate_c Day + H+_c Day + NADH Day  (cytosol Day)
   Genes: ALDH2B7 or ALDH7B4 or ALDH2B4 or ALDH3I1 Closed in the default model.

311. inosine-5'-monophosphate dehydrogenase, putative
   H2O_c Day + IMP Day + NAD+ Day <-> H+_c Day + NADH Day + Xanthosine 5'-phosphate Day  (cytosol Day)
   Genes: AT1G16350 or AT1G79470

312. 7-dehydrocholesterol reductase / 7-DHC reductase / sterol delta-7-reductase (ST7R) / dwarf5 protein (DWF5)
   Cholesta-5,7-dien-3beta-ol Day + H+_c Day + NADH Day -> Cholesterol Day + NAD+ Day  (cytosol Day)
   Genes: DWF5

313. aldehyde dehydrogenase, mitochondrial (ALDH3)
   H2O_c Day + NAD+ Day + beta-Aminopropion aldehyde Day -> NADH Day + beta-Alanine Day  (cytosol Day)
   Genes: ALDH2B7 or ALDH7B4 or ALDH2B4 or ALDH3I1

314. aldehyde dehydrogenase, mitochondrial (ALDH3)
   Fatty acid Day + NADH Day -> Aldehyde Day + H2O_c Day + NAD+ Day  (cytosol Day)
   Genes: ALDH2B7 or ALDH7B4 or ALDH2B4 or ALDH3I1

315. purple acid phosphatase, putative
   FMN Day + H2O_c Day -> Orthophosphate_c Day + Riboflavin_c Day  (cytosol Day)
   Genes: PAP3

316. 3-phosphoshikimate 1-carboxyvinyltransferase, putative / 5-enolpyruvylshikimate-3-phosphate, putative / EPSP synthase, putative
   Phosphoenolpyruvate_c Day + Shikimate 3-phosphate Day <-> 5-O-(1-Carboxyvinyl)-3-phosphoshikimate Day + Orthophosphate_c Day  (cytosol Day)
   Genes: AT1G48860 or AT2G45300

317. chorismate synthase, putative / 5-enolpyruvylshikimate-3-phosphate phospholyase, putative
   5-O-(1-Carboxyvinyl)-3-phosphoshikimate Day -> Chorismate Day + Orthophosphate_c Day  (cytosol Day)
   Genes: EMB1144

318. anthranilate synthase beta subunit, putative
   Chorismate Day + L-Glutamine_c Day -> Anthranilate Day + L-Glutamate_c Day + Pyruvate_c Day  (cytosol Day)
   Genes: AT1G24807 or AT1G24909 or ASB1 or ASA2 or AT3G55870 or ASA1 or AT5G57890

319. branched-chain amino acid aminotransferase 1 / branched-chain amino acid transaminase 1 (BCAT1)
   2-Oxoglutarate_c Day + L-Leucine Day <-> 4-Methyl-2-oxopentanoate Day + L-Glutamate_c Day  (cytosol Day)

320. 2-oxoisovalerate dehydrogenase, putative / 3-methyl-2-oxobutanoate dehydrogenase, putative / branched-chain alpha-keto acid dehydrogenase E1 alpha subunit, putative
   4-Methyl-2-oxopentanoate Day + Lipoamide Day -> CO2_c Day + S-(3-Methylbutanoyl)-dihydrolipoamide Day  (cytosol Day)
   Genes: AT1G21400 or BCDH BETA1 or DIN4 or AT5G09300 or AT5G34780

321. branched chain alpha-keto acid dehydrogenase E2 subunit (din3)
   CoA_c Day + S-(3-Methylbutanoyl)-dihydrolipoamide Day -> 3-Methylbutanoyl-CoA Day + Dihydrolipoamide Day  (cytosol Day)
   Genes: BCE2

322. acyl-CoA dehydrogenase-related
   3-Methylbutanoyl-CoA Day + FAD Day -> 3-Methylcrotonyl-CoA Day + FADH2 Day  (cytosol Day)
   Genes: IBR3 or IVD

323. enoyl-CoA hydratase/isomerase family protein
   3-Hydroxyisovaleryl-CoA Day <-> 3-Methylcrotonyl-CoA Day + H2O_c Day  (cytosol Day)
   Genes: MFP2 or ECHIA or AT4G16800 or AIM1

324. methylcrotonyl-CoA carboxylase alpha chain, mitochondrial / 3-methylcrotonyl-CoA carboxylase 1 (MCCA)
   3-Methylcrotonyl-CoA Day + ATP_c Day + HCO3- Day -> 3-Methylglutaconyl-CoA Day + ADP_c Day + Orthophosphate_c Day  (cytosol Day)
   Genes: MCCB

325. Phosphatidylglycerophosphate phosphohydrolase
   H2O_c Day + Phosphatidylglycerophosphate Day <-> Orthophosphate_c Day + Phosphatidylglycerol Day  (cytosol Day)

326. phosphatidate phosphatase
   H2O_c Day + Phosphatidate Day <-> 1,2-Diacyl-sn-glycerol Day + Orthophosphate_c Day  (cytosol Day)

327. diacylglycerol kinase (ATDGK1)
   1,2-Diacyl-sn-glycerol Day + ATP_c Day -> ADP_c Day + Phosphatidate Day  (cytosol Day)
   Genes: DGK1 or DGK2

328. 1,2-diacylglycerol 3-beta-galactosyltransferase, putative / monogalactosyldiacylglycerol synthase, putative / MGDG synthase, putative
   1,2-Diacyl-sn-glycerol Day + UDP-D-galactose Day -> 1,2-Diacyl-3-beta-D-galactosyl-sn-glycerol Day + UDP Day  (cytosol Day)
   Genes: MGDC or MGD1 or MGD2

329. glycosyl transferase family 28 protein
   MurAc(oyl-L-Ala-D-gamma-Glu-L-Lys-D-Ala-D-Ala)-diphospho-undecaprenol Day + UDP-N-acetyl-D-glucosamine Day <-> UDP Day + Undecaprenyl-diphospho-N-acetylmuramoyl-(N-acetylglucosamine)-L-alanyl-gamma-D-glutamyl-L-lysyl-D-alanyl-D-alanine Day  (cytosol Day)
   Genes: AT1G73740

330. alpha-1,3-mannosyl-glycoprotein beta-1,2-N-acetylglucosaminyltransferase, putative
   G00012 Day + UDP-N-acetyl-D-glucosamine Day <-> G00013 Day + UDP Day  (cytosol Day)
   Genes: CGL1

331. glycosyl hydrolase family 38 (alpha-mannosidase)
   G00013 Day + 2 H2O_c Day -> 2 D-Mannose Day + G00014 Day  (cytosol Day)
   Genes: GMII

332. hexokinase, putative
   ATP_c Day + D-Mannose Day -> ADP_c Day + D-Mannose 6-phosphate Day  (cytosol Day)

333. eukaryotic phosphomannomutase family protein
   D-Mannose 6-phosphate Day <-> D-Mannose 1-phosphate Day  (cytosol Day)
   Genes: PMM

334. phosphomannose isomerase, putative (DIN9)
   D-Mannose 6-phosphate Day <-> beta-D-Fructose 6-phosphate Day  (cytosol Day)
   Genes: DIN9 or MEE31

335. Sedoheptulose-7-phosphate:D-glyceraldehyde-3-phosphate glyceronetransferase
   D-Sedoheptulose 7-phosphate Day + (2R)-2-Hydroxy-3-(phosphonooxy)-propanal_c Day <-> D-Erythrose 4-phosphate Day + beta-D-Fructose 6-phosphate Day  (cytosol Day)
   Genes: AT1G12230 or TRA2

336. 2-dehydro-3-deoxyphosphoheptonate aldolase, putative / 3-deoxy-D-arabino-heptulosonate 7-phosphate synthase, putative / DAHP synthetase, putative
   D-Erythrose 4-phosphate Day + H2O_c Day + Phosphoenolpyruvate_c Day -> 2-Dehydro-3-deoxy-D-arabino-heptonate 7-phosphate Day + Orthophosphate_c Day  (cytosol Day)
   Genes: AT1G22410 or DHS2 or DHS1

337. 3-dehydroquinate synthase, putative
   2-Dehydro-3-deoxy-D-arabino-heptonate 7-phosphate Day -> 3-Dehydroquinate Day + Orthophosphate_c Day  (cytosol Day)
   Genes: AT5G66120

338. enolase, putative
   3-Dehydroquinate Day <-> 3-Dehydroshikimate Day + H2O_c Day  (cytosol Day)
   Genes: ENO1 or LOS2 or MEE32

339. shikimate:NAD+ 3-oxidoreductase
   NAD+ Day + Shikimate Day <-> 3-Dehydroshikimate Day + H+_c Day + NADH Day  (cytosol Day)

340. EMB3004,MEE32 (EMBRYO DEFECTIVE 3004), 3-dehydroquinate dehydratase, NADP binding , binding , catalytic, shikimate 5-dehydrogenase
   NADP+ Day + Shikimate Day <-> 3-Dehydroshikimate Day + H+_c Day + NADPH Day  (cytosol Day)
   Genes: MEE32

341. D-3-phosphoglycerate dehydrogenase, putative / 3-PGDH, putative
   3-Phospho-D-glycerate_c Day + NAD+ Day <-> 3-Phosphonooxypyruvate Day + H+_c Day + NADH Day  (cytosol Day)
   Genes: PGDH or AT3G19480 or EDA9

342. phosphoserine aminotransferase, putative
   2-Oxoglutarate_c Day + O-Phospho-L-serine Day <-> 3-Phosphonooxypyruvate Day + L-Glutamate_c Day  (cytosol Day)
   Genes: AT2G17630 or PSAT

343. branched-chain amino acid aminotransferase 1 / branched-chain amino acid transaminase 1 (BCAT1)
   2-Oxoglutarate_c Day + L-Valine Day <-> 3-Methyl-2-oxobutanoic acid Day + L-Glutamate_c Day  (cytosol Day)

344. ketopantoate hydroxymethyltransferase family protein
   3-Methyl-2-oxobutanoic acid Day + 5,10-Methylenetetrahydrofolate Day + H2O_c Day -> 2-Dehydropantoate Day + Tetrahydrofolate Day  (cytosol Day)

345. 2-oxoisovalerate dehydrogenase, putative / 3-methyl-2-oxobutanoate dehydrogenase, putative / branched-chain alpha-keto acid dehydrogenase E1 alpha subunit, putative
   3-Methyl-2-oxobutanoic acid Day + Lipoamide Day -> CO2_c Day + S-(2-Methylpropanoyl)-dihydrolipoamide Day  (cytosol Day)
   Genes: AT1G21400 or BCDH BETA1 or DIN4 or CTF7 or AT5G09300 or AT5G34780

346. branched chain alpha-keto acid dehydrogenase E2 subunit (din3)
   CoA_c Day + S-(2-Methylpropanoyl)-dihydrolipoamide Day -> 2-Methylpropanoyl-CoA Day + Dihydrolipoamide Day  (cytosol Day)
   Genes: BCE2

347. acyl-CoA dehydrogenase-related
   2-Methylpropanoyl-CoA Day + FAD Day -> 2-Methylprop-2-enoyl-CoA Day + FADH2 Day  (cytosol Day)

348. enoyl-CoA hydratase/isomerase family protein
   2-Methylprop-2-enoyl-CoA Day + H2O_c Day -> (S)-3-Hydroxyisobutyryl-CoA Day  (cytosol Day)
   Genes: MFP2 or ECHIA or AT4G16800 or AIM1

349. 2-oxoacid dehydrogenase family protein
   Dihydrolipoamide Day + Glutaryl-CoA Day <-> CoA_c Day + S-Glutaryldihydrolipoamide Day  (cytosol Day)
   Genes: AT4G26910 or AT5G55070

350. methylmalonate-semialdehyde dehydrogenase, putative
   CoA_c Day + NAD+ Day + (S)-Methylmalonate semialdehyde Day -> CO2_c Day + H+_c Day + NADH Day + Propanoyl-CoA Day  (cytosol Day)
   Genes: ALDH6B2

351. bifunctional aspartate kinase/homoserine dehydrogenase / AK-HSDH
   L-Homoserine Day + NAD+ Day <-> H+_c Day + L-Aspartate 4-semialdehyde Day + NADH Day  (cytosol Day)
   Genes: AK-HSDH I or AK-HSDH II

352. NADH-ubiquinone oxidoreductase chain 3, putative
   Ubiquinol Day <-> 2 H+_c Day + Ubiquinone_c Day  (cytosol Day)
   Genes: ndhJ or ndhK or ndhC or ndhB or ndhF or ndhD or ndhE or ndhG or ndhI or ndhA or ndhH or ARTHMP006 or ARTHMP007 or ARTHMP024 or ARTHMP026 or ARTHMP043 or ARTHMP051 or ARTHMP058 or ARTHMP086 or AT1G16700 or AT1G49140 or mtACP2 or AT1G79010 or AT2G02050 or AT2G07751 or AT2G07785 or AT2G20360 or NDA2 or AT2G33220 or MTACP-1 or AT2G47690 or AT3G03070 or AT3G06310 or AT3G08610 or AT3G12260 or AT3G18410 or AT3G62790 or AT4G02580 or NDB2 or NDB3 or NDB1 or CIB22 or CI51 or AT5G11770 or AT5G18800 or EMB1467 or AT5G47890 or AT5G52840 or FRO1

353. bifunctional dihydrofolate reductase-thymidylate synthase 1 / DHFR-TS (THY-1)
   Dihydrofolate Day + NAD+ Day <-> Folate_c Day + H+_c Day + NADH Day  (cytosol Day)
   Genes: THY-1

354. bifunctional dihydrofolate reductase-thymidylate synthase 1 / DHFR-TS (THY-1)
   Folate_c Day + NADH Day -> NAD+ Day + Tetrahydrofolate Day  (cytosol Day)
   Genes: THY-1

355. L-lactate dehydrogenase, putative
   2-Hydroxybutanoic acid Day + NAD+ Day -> 2-Oxobutanoate Day + H+_c Day + NADH Day  (cytosol Day)
   Genes: AT4G17260

356. L-Cystathionine Lysteine-lyase (deaminating)
   2-Oxobutanoate Day + L-Cysteine Day + NH3_c Day -> H2O_c Day + L-Cystathionine Day  (cytosol Day)

357. CTP synthase, putative / UTP--ammonia ligase, putative
   ATP_c Day + H2O_c Day + L-Glutamine_c Day + UTP_c Day -> ADP_c Day + CTP_c Day + L-Glutamate_c Day + Orthophosphate_c Day  (cytosol Day)
   Genes: AT1G30820 or AT2G34890 or emb2742

358. ethanolamine-phosphate cytidylyltransferase, putative / phosphorylethanolamine transferase, putative / CTP:phosphoethanolamine cytidylyltransferase, putative
   CTP_c Day + Ethanolamine phosphate Day -> CDP-ethanolamine Day + Pyrophosphate_c Day  (cytosol Day)
   Genes: PECT1

359. aminoalcoholphosphotransferase (AAPT1)
   1-Alkyl-2-acylglycerol Day + CDP-ethanolamine Day -> 1-Alkyl-2-acylglycerophosphoethanolamine Day + CMP Day  (cytosol Day)
   Genes: AAPT1

360. UDP-N-acetylglucosamine pyrophosphorylase-related
   N-Acetyl-alpha-D-glucosamine 1-phosphate Day + UTP_c Day <-> Pyrophosphate_c Day + UDP-N-acetyl-D-glucosamine Day  (cytosol Day)
   Genes: GlcNAc1pUT1

361. R00376N_c_Day
   dGTP_c Day <-> Pyrophosphate_c Day  (cytosol Day)

362. bacterial transferase hexapeptide repeat-containing protein
   UDP-N-acetyl-D-glucosamine Day + (3R)-3-Hydroxytetradecanoyl-[acyl-carrier protein] Day -> UDP-3-O-(3-hydroxytetradecanoyl)-N-acetylglucosamine Day  (cytosol Day)

363. glycosyl transferase family 28 protein
   UDP-N-acetyl-D-glucosamine Day + Undecaprenyl-diphospho-N-acetylmuramoyl-L-alanyl-D-glutamyl-L-lysyl-D-alanyl-D-alanine Day -> UDP Day + Undecaprenyl-diphospho-N-acetylmuramoyl-(N-acetylglucosamine)-L-alanyl-D-glutamyl-L-lysyl-D-alanyl-D-alanine Day  (cytosol Day)
   Genes: AT1G73740

364. nucleoside-diphosphatase
   H2O_c Day + UDP Day -> Orthophosphate_c Day + UMP Day  (cytosol Day)

365. purine-nucleoside phosphorylase
   Adenosine Day + Orthophosphate_c Day <-> Adenine Day + alpha-D-Ribose 1-phosphate Day  (cytosol Day)

366. phosphoglucomutase, cytoplasmic, putative / glucose phosphomutase, putative
   alpha-D-Ribose 1-phosphate Day <-> D-Ribose 5-phosphate Day  (cytosol Day)

367. purine-nucleoside phosphorylase
   Guanosine Day + Orthophosphate_c Day <-> Guanine Day + alpha-D-Ribose 1-phosphate Day  (cytosol Day)

368. guanine deaminase
   Guanine Day + H2O_c Day -> NH3_c Day + Xanthine Day  (cytosol Day)

369. GMP synthase [glutamine-hydrolyzing], putative / glutamine amidotransferase, putative
   ATP_c Day + NH3_c Day + Xanthosine 5'-phosphate Day -> AMP_c Day + GMP Day + Pyrophosphate_c Day  (cytosol Day)
   Genes: AT1G63660

370. acid phosphatase survival protein SurE, putative
   GMP Day + H2O_c Day -> Guanosine Day + Orthophosphate_c Day  (cytosol Day)
   Genes: AT1G72880 or AT4G14930

371. Guanosine ribohydrolase
   Guanosine Day + H2O_c Day -> D-Ribose Day + Guanine Day  (cytosol Day)

372. purine-nucleoside phosphorylase
   Orthophosphate_c Day + Xanthosine Day <-> Xanthine Day + alpha-D-Ribose 1-phosphate Day  (cytosol Day)

373. xanthine dehydrogenase, putative
   NADH Day + Xanthine Day -> H2O_c Day + Hypoxanthine Day + NAD+ Day  (cytosol Day)
   Genes: XDH1

374. asparagine synthetase 1 [glutamine-hydrolyzing] / glutamine-dependent asparagine synthetase 1 (ASN1)
   ATP_c Day + H2O_c Day + L-Aspartate_c Day + L-Glutamine_c Day -> AMP_c Day + L-Asparagine Day + L-Glutamate_c Day + Pyrophosphate_c Day  (cytosol Day)
   Genes: ASN1 or ASN3 or ASN2

375. asparaginyl-tRNA synthetase, cytoplasmic, putative / asparagine-tRNA ligase, putative
   ATP_c Day + L-Asparagine Day + tRNA(Asn)_c Day -> AMP_c Day + L-Asparaginyl-tRNA(Asn)_c Day + Pyrophosphate_c Day  (cytosol Day)
   Genes: SYNC3 or NS2 or NS1 or SYNC1

376. branched-chain amino acid aminotransferase 1 / branched-chain amino acid transaminase 1 (BCAT1)
   L-Glutamate_c Day + (S)-3-Methyl-2-oxopentanoic acid Day -> 2-Oxoglutarate_c Day + L-Isoleucine Day  (cytosol Day)
   Genes: BCAT-2 or BCAT7 or AT1G50110 or BCAT4 or BCAT3 or ADCL

377. oxidoreductase, 2OG-Fe(II) oxygenase family protein
   2-Oxoglutarate_c Day + L-Proline Day + Oxygen_c Day -> CO2_c Day + Succinate_c Day + trans-4-Hydroxy-L-proline Day  (cytosol Day)
   Genes: AT3G28480

378. cystathionine gamma-synthase, chloroplast / O-succinylhomoserine (Thiol)-lyase (CGS)
   O-Succinyl-L-homoserine Day + Sulfide Day <-> L-Homocysteine Day + Succinate_c Day  (cytosol Day)
   Genes: SPS2 or ABC4 or SPS1 or COS1 or COX10

379. 5-methyltetrahydropteroyltriglutamate--homocysteine methyltransferase, putative / vitamin-B12-independent methionine synthase, putative / cobalamin-independent methionine synthase, putative
   5-Methyltetrahydropteroyltri-L-glutamate Day + L-Homocysteine Day -> L-Methionine Day + Tetrahydropteroyltri-L-glutamate Day  (cytosol Day)
   Genes: MS3

380. cystathionine beta-synthase
   L-Homocysteine Day + L-Serine_c Day -> H2O_c Day + L-Cystathionine Day  (cytosol Day)

381. sarcosine oxidase family protein
   H2O_c Day + Oxygen_c Day + Sarcosine Day -> Formaldehyde Day + Glycine_c Day + H2O2 Day  (cytosol Day)
   Genes: AT2G24580